AGORA2 Salmonella bongori NCTC 12419: Phenylalanine metabolism
Organism: Salmonella bongori NCTC 12419
11 reactions and 15 genes.

1. 3-deoxy-D-arabino-heptulosonate 7-phosphate synthetase, EC 4.1.2.15
   D-Erythrose 4-phosphate + H2O + Phosphoenolpyruvate => 2-Dehydro-3-deoxy-D-arabino-heptonate 7-phosphate + phosphate  (cytosol)
   Genes: unknown gene and (aroG [SBG_RS03425] or aroH [SBG_RS06235] or aroF [SBG_RS12280]) and unknown gene

2. 3-dehydroquinate synthase, EC 4.2.3.4
   2-Dehydro-3-deoxy-D-arabino-heptonate 7-phosphate => 3-Dehydroquinate + phosphate  (cytosol)
   Genes: aroB [SBG_RS16060]

3. 3-dehydroquinate dehydratase, irreversible, EC 4.2.1.10
   3-Dehydroquinate => 3-Dehydroshikimate + H2O  (cytosol)
   Genes: aroD [SBG_RS06250]

4. shikimate dehydrogenase, EC 1.1.1.25
   3-Dehydroshikimate + H+ + NADPH <=> NADP+ + Shikimate  (cytosol)
   Genes: aroE [SBG_RS15645]

5. shikimate kinase, EC 2.7.1.71
   ATP + Shikimate => ADP + H+ + Shikimate 5-phosphate  (cytosol)
   Genes: (SBG_RS22105 or aroK [SBG_RS16065]) or aroL [SBG_RS01790]

6. 3-phosphoshikimate 1-carboxyvinyltransferase, EC 2.5.1.19
   Phosphoenolpyruvate + Shikimate 5-phosphate <=> 5-O-(1-Carboxyvinyl)-3-phosphoshikimate + phosphate  (cytosol)
   Genes: aroA [SBG_RS04355]

7. chorismate synthase, EC 4.2.3.5
   5-O-(1-Carboxyvinyl)-3-phosphoshikimate => chorismate + phosphate  (cytosol)
   Genes: aroC [SBG_RS11110]

8. chorismate mutase, EC 5.4.99.5
   chorismate => Prephenate  (cytosol)
   Genes: SBG_RS05800

9. L-arogenate:2-oxoglutarate aminotransferase, EC 2.6.1.57
   L-Arogenate + Oxaloacetate <=> L-aspartate + Prephenate  (cytosol)
   Genes: tyrB [SBG_RS19340]

10. prephenate dehydratase, EC 4.2.1.51
   H+ + Prephenate => CO2 + H2O + keto-phenylpyruvate  (cytosol)
   Genes: pheA [SBG_RS12265]

11. Phenylalanine Transaminase, EC 2.6.1.1, 2.6.1.42, 2.6.1.5, 2.6.1.57, 2.6.1.58, 2.6.1.9
   2-Oxoglutarate + L-phenylalanine <=> L-glutamate + keto-phenylpyruvate  (cytosol)
   Genes: tyrB [SBG_RS19340] or (unknown gene and hisC [SBG_RS09785])